Fatty acid biosynthesis in Lacticaseibacillus casei T71499
Subsystem of Lactobacillus casei T71499 (Tjmoutinho/Lactobacillus), a genome-scale metabolic model of Lacticaseibacillus casei T71499. It holds 12 reactions and 5 genes.
The model file names no subsystems; reactions are grouped by the subsystem or pathway that their identifiers have in BiGG, VMH, KEGG or MetaCyc, so a group may be only a fragment of its pathway.

- CoA + H+ + hexadecanoyl-acp <-> Palmitoyl-CoA + ACP in the cytosol. [Acyl-carrier-protein] acetyltransferase, encoded by 1051658_._3_._peg_._2131.
- H+ + Malonyl-CoA + ACP <-> CoA + Malonyl-acyl-carrierprotein- in the cytosol. Malonyl-CoA:[acyl-carrier-protein] S-malonyltransferase (EC 2.3.1.39, 2.3.1.85, 2.3.1.86), encoded by 1051658_._3_._peg_._2131.
- Butyryl-ACP + Malonyl-acyl-carrierprotein- -> CO2 + 3-Oxohexanoyl-[acp] + ACP in the cytosol. butyryl-[acyl-carrier protein]:malonyl-[acyl-carrier-protein] C-acyltransferase (decarboxylating) (EC 2.3.1.179, 2.3.1.180, 2.3.1.41), encoded by 1051658_._3_._peg_._2129 and 1051658_._3_._peg_._2134.
- Acetyl-CoA + ACP <-> CoA + Acetyl-ACP in the cytosol. acetyl-CoA:[acyl-carrier-protein] S-acetyltransferase (EC 2.3.1.179, 2.3.1.180, 2.3.1.38), encoded by 1051658_._3_._peg_._2129 and 1051658_._3_._peg_._2134.
- Malonyl-acyl-carrierprotein- + Acetyl-ACP -> CO2 + Acetoacetyl-ACP + ACP in the cytosol. Acyl-[acyl-carrier-protein]:malonyl-[acyl-carrier-protein] C-acyltransferase (decarboxylating) (EC 2.3.1.179, 2.3.1.180, 2.3.1.41), encoded by 1051658_._3_._peg_._2129 and 1051658_._3_._peg_._2134.
- H+ + Hexanoyl-ACP + Malonyl-acyl-carrierprotein- -> CO2 + 3-oxooctanoyl-acp + ACP in the cytosol. hexanoyl-[acyl-carrier protein]:malonyl-[acyl-carrier-protein] C-acyltransferase (decarboxylating) (EC 2.3.1.179, 2.3.1.180, 2.3.1.41), encoded by 1051658_._3_._peg_._2129 and 1051658_._3_._peg_._2134.
- Decanoyl-ACP + Malonyl-acyl-carrierprotein- -> CO2 + 3-oxododecanoyl-acp + ACP in the cytosol. Decanoyl-[acyl-carrier protein]:malonyl-[acyl-carrier-protein] C-acyltransferase (decarboxylating) (EC 2.3.1.179, 2.3.1.180, 2.3.1.41), encoded by 1051658_._3_._peg_._2129 and 1051658_._3_._peg_._2134.
- Dodecanoyl-ACP + Malonyl-acyl-carrierprotein- -> CO2 + 3-oxotetradecanoyl-acp + ACP in the cytosol. dodecanoyl-[acyl-carrier-protein]:malonyl-[acyl-carrier-protein] C-acyltransferase (decarboxylating) (EC 2.3.1.179, 2.3.1.180, 2.3.1.41), encoded by 1051658_._3_._peg_._2129 and 1051658_._3_._peg_._2134.
- Myristoyl-ACP + Malonyl-acyl-carrierprotein- -> CO2 + 3-oxohexadecanoyl-acp + ACP in the cytosol. Tetradecanoyl-[acyl-carrier protein]:malonyl-[acyl-carrier-protein] C-acyltransferase (decarboxylating) (EC 2.3.1.179, 2.3.1.180, 2.3.1.41), encoded by 1051658_._3_._peg_._2129 and 1051658_._3_._peg_._2134.
- Octanoyl-ACP + Malonyl-acyl-carrierprotein- -> CO2 + 3-oxodecanoyl-acp + ACP in the cytosol. Octanoyl-[acyl-carrier protein]:malonyl-[acyl-carrier-protein] C-acyltransferase (decarboxylating) (EC 2.3.1.179, 2.3.1.180, 2.3.1.41), encoded by 1051658_._3_._peg_._2129 and 1051658_._3_._peg_._2134.
- ATP + CoA + Palmitate -> PPi + AMP + H+ + Palmitoyl-CoA in the cytosol. Palmitate:CoA ligase (AMP-forming) (EC 6.2.1.3), encoded by 1051658_._3_._peg_._2491.
- ATP + Acetyl-CoA + H2CO3 <-> ADP + Phosphate + H+ + Malonyl-CoA in the cytosol. Acetyl-CoA:carbon-dioxide ligase (ADP-forming) (EC 6.4.1.2), encoded by 1051658_._3_._peg_._1945.